Rectum.out.p_ctg.gfa.seq.fa.len.linear.fa.bin.1402 (ParkinsonLab/ChickenGIT_modeling): ethylmalonyl-CoA pathway
Organism: an organism or community that the file does not name
9 reactions and 1 gene.

reaction | equation | compartment | EC | gene rule | PMID
(3R)-3-Hydroxyacyl-CoA:NADP+ oxidoreductase | NADP + (R)-3-Hydroxyacyl-CoA ⇌ H+ + NADPH + 3-Oxoacyl-CoA | cytosol | 1.1.1.36 | Rectum_out_p_ctg_gfa_seq_fa_len_linear_f_392129_392866 | -
3_Hydroxybutyryl_CoA_reductase | NAD + M_3_Hydroxybutyryl_CoA ⇌ 2 H+ + NADH + Acetoacetyl-CoA | cytosol | 1.1.1.36 | Rectum_out_p_ctg_gfa_seq_fa_len_linear_f_392129_392866 | -
(R)-3-Hydroxybutanoyl-CoA:NADP+ oxidoreductase | H+ + NADPH + Acetoacetyl-CoA → NADP + (R)-3-Hydroxybutanoyl-CoA | cytosol | 1.1.1.36 | Rectum_out_p_ctg_gfa_seq_fa_len_linear_f_392129_392866 | -
(S)-3-Hydroxybutanoyl-CoA:NADP+ oxidoreductase | 2 H+ + NADPH + Acetoacetyl-CoA → NADP + 3-Hydroxybutanoyl-CoA | cytosol | 1.1.1.36 | Rectum_out_p_ctg_gfa_seq_fa_len_linear_f_392129_392866 | -
(3R)-3-Hydroxyacyl-CoA:NADP+ oxidoreductase | H+ + NADPH + 3-Oxodecanoyl-CoA ⇌ NADP + (R)-Hydroxydecanoyl-CoA | cytosol | 1.1.1.36 | Rectum_out_p_ctg_gfa_seq_fa_len_linear_f_392129_392866 | -
(R)-Hydroxyacyl-CoA:NADP oxidoreductase | H+ + NADPH + 3-Oxododecanoyl-CoA ⇌ NADP + (R)-3-Hydroxydodecanoyl-CoA | cytosol | 1.1.1.36 | Rectum_out_p_ctg_gfa_seq_fa_len_linear_f_392129_392866 | -
(3R)-3-Hydroxyacyl-CoA:NADP+ oxidoreductase | H+ + NADPH + 3-Oxotetradecanoyl-CoA ⇌ NADP + (R)-3-hydroxytetradecanoyl-coa | cytosol | 1.1.1.36 | Rectum_out_p_ctg_gfa_seq_fa_len_linear_f_392129_392866 | -
(3R)-3-Hydroxyacyl-CoA:NADP+ oxidoreductase | H+ + NADPH + 3-Oxohexanoyl-CoA ⇌ NADP + (R)-Hydroxyhexanoyl-CoA | cytosol | 1.1.1.36 | Rectum_out_p_ctg_gfa_seq_fa_len_linear_f_392129_392866 | -
(3R)-3-Hydroxyacyl-CoA:NADP+ oxidoreductase | H+ + NADPH + 3-Oxooctanoyl-CoA ⇌ NADP + (R)-Hydroxyoctanoyl-CoA | cytosol | 1.1.1.36 | Rectum_out_p_ctg_gfa_seq_fa_len_linear_f_392129_392866 | -